Tryptophan metabolism in Bilophila wadsworthia 3_1_6
Subsystem of 563192.3 (emmamglass/ProbioticsAndWomensHealth), a genome-scale metabolic model of Bilophila wadsworthia 3_1_6. It holds 7 reactions and 15 genes.
The model file names no subsystems; reactions are grouped by the subsystem or pathway that their identifiers have in BiGG, VMH, KEGG or MetaCyc, so a group may be only a fragment of its pathway.
The model names genes by KEGG entries, such as gtn:GTNG_3156. These are probably homologs, not this organism's own genes.

1. 2-Amino-3-carboxymuconate semialdehyde carboxy-lyase, EC 4.1.1.45
   2-Amino-3-carboxymuconate semialdehyde + H+ → 2-Aminomuconate semialdehyde + CO2  (cytosol)
   Genes: gtn:GTNG_3156 or brk:CWS35_32125 or rhz:RHPLAN_49490 or nib:GU926_13650 or halg:HUG10_18735

2. 2-Aminomuconate Aminohydrolase, EC 3.5.99.5
   o-Aminomuconate + H2O → 4-Oxalocrotonate + NH3  (cytosol)
   Genes: pmex:H4W19_03330 or dji:CH75_03330 or sufl:FIL70_14010

3. Hydorogen-peroxide:hydrogen-peroxide oxidoreductase, EC 1.11.1.21, 1.11.1.6
   2 3-Hydroxyanthranilate + 4 O2 → 2 O2- + Cinnavalininate + 2 H2O2 + 2 H+  (cytosol)
   Genes: dds:Ddes_1494

4. Indole Acetamide Hydrolase, EC 3.5.1.4
   Indole-3-acetamide + H2O → Indoleacetate + NH3  (cytosol)
   Genes: lhg:JMUB5056_0026 or dez:DKM44_14250 or mvq:MYVA_1393 or dpg:DESPIGER_0871 or lagg:B0E33_10030

5. Arylformamidase, EC 3.5.1.9
   N-Formylkynurenine + H2O ⇌ L-Kynurenine + Formate + H+  (cytosol)
   Genes: luo:HHL09_13860

6. Aryl-formylamine amidohydrolase, EC 3.5.1.9
   5-Hydroxy-N-formylkynurenine + H2O ⇌ 5-Hydroxykynurenine + Formate + H+  (cytosol)
   Genes: luo:HHL09_13860

7. N-Formylanthranilate amidohydrolase, EC 3.5.1.9
   Formylanthranilate + H2O ⇌ Formate + H+ + Anthranilate  (cytosol)
   Genes: luo:HHL09_13860

Genes: gtn:GTNG_3156, brk:CWS35_32125, rhz:RHPLAN_49490, nib:GU926_13650, halg:HUG10_18735, pmex:H4W19_03330, dji:CH75_03330, sufl:FIL70_14010, dds:Ddes_1494, lhg:JMUB5056_0026, dez:DKM44_14250, mvq:MYVA_1393, dpg:DESPIGER_0871, lagg:B0E33_10030, luo:HHL09_13860